finalModels (diCenzo-GC/S_meliloti_pSymA_swapping), a genome-scale metabolic model of an organism or community that the file does not name: subsystems with one or two reactions
The model file names no subsystems; reactions are grouped by the subsystem or pathway that their identifiers have in BiGG, VMH, KEGG or MetaCyc, so a group may be only a fragment of its pathway.

- H+ + ATP + Acetate ⇌ Acetylphosphate + ADP in the cytosol. ATP:acetate phosphotransferase (EC 2.7.2.1, 2.7.2.15), encoded by smb21184.
- H+ + Acetyl-CoA + Phosphate ⇌ Acetylphosphate + CoA in the cytosol. Acetyl-CoA:orthophosphate acetyltransferase (EC 2.3.1.8), encoded by smb21532.
Subsystem: Taurine and hypotaurine metabolism

- 2 H+ + NADH + O2 + 1-Hydroxy-2-naphthoate → CO2 + H2O + NAD + 1,2-Naphthalenediol in the cytosol. rxn03906 (EC 1.14.13.1, 1.14.13.135), encoded by smc02116.
Subsystem: Polycyclic aromatic hydrocarbon degradation

- NAD + D-Malate → CO2 + NADH + Pyruvate in the cytosol. Malate NAD oxidoreductase decarboxylating (EC 1.1.1.83), encoded by sma1846 and sma1846.
- H+ + ATP + CoA + Acetoacetate → PPi + AMP + Acetoacetyl-CoA in the cytosol. Acetoacetate:CoA ligase (AMP-forming) (EC 6.2.1.16), encoded by (smc00774 or sma0567) or ((smc00592 or smc02162 or smc00965 or smc00261)).
Subsystem: Butanoate metabolism

- NADP + D-glucose-6-phosphate ⇌ H+ + NADPH + 6-phospho-D-glucono-1-5-lactone in the cytosol. D-Glucose-6-phosphate:NADP+ 1-oxoreductase (EC 1.1.1.363, 1.1.1.49), encoded by smc03070.
Subsystem: pentose phosphate pathway (oxidative branch) I

- 2 O2- → H2O2 + O2 in the cytosol. Superoxide:superoxide oxidoreductase (EC 1.15.1.1), encoded by smc00043 or smc02597.
Subsystem: superoxide radicals degradation

- D-glucose-6-phosphate + UDP-glucose ⇌ Trehalose 6-phosphate + UDP in the cytosol. UDPglucose:D-glucose-6-phosphate 1-alpha-D-glucosyltransferase (EC 2.4.1.15), encoded by sma0233.
Subsystem: trehalose biosynthesis I

- H2O + 4-Nitrophenyl phosphate → H+ + Phosphate + PNP in the cytosol. 4-Nitrophenyl phosphate phosphohydrolase (EC 3.1.3.1, 3.1.3.2, 3.1.3.41), encoded by smc01907 or smc03108.
Subsystem: Aminobenzoate degradation

- ATP + H2O + Selenide ⇌ 2 H+ + Phosphate + AMP + Selenophosphate in the cytosol. ATP:selenide, water phosphotransferase (EC 2.7.9.3), encoded by sma0028.
Subsystem: Selenocompound metabolism

- H2O + GTP → H+ + Formate + 7,8-Dihydroneopterin 3'-triphosphate in the cytosol. GTP 7,8-8,9-dihydrolase (EC 3.5.4.16), encoded by smc01005.
- H+ + Farnesylfarnesylgeraniol + 1-4-Dihydroxy-2-naphthoate → CO2 + PPi + 2-Demethylmenaquinol 8 in the cytosol. 1,4-dihydroxy-2-naphthoate octaprenyltransferase (EC 2.5.1.74), encoded by unknown gene.
Subsystem: superpathway of chorismate metabolism

- 2 H+ + NADH + O2 + SALC → CO2 + H2O + NAD + Catechol in the cytosol. salicylate,NADH:oxygen oxidoreductase (1-hydroxylating, (EC 1.14.13.1), encoded by smc02116.
Subsystem: Dioxin degradation

- HMG-CoA ⇌ Acetyl-CoA + Acetoacetate in the cytosol. (S)-3-Hydroxy-3-methylglutaryl-CoA acetoacetate-lyase (EC 4.1.3.4), encoded by smb21125.
- NAD + (R)-3-Hydroxybutanoate ⇌ H+ + NADH + Acetoacetate in the cytosol. 3 Hydroxybutanoate NAD oxidoreductase (EC 1.1.1.30), encoded by smb21010.
Subsystem: Synthesis and degradation of ketone bodies

- H2O + Isochorismate → Pyruvate + 2,3-Dihydroxy-2,3-dihydrobenzoate in the cytosol. Isochorismate pyruvate-hydrolase (EC 3.3.2.1), encoded by sma1724.
Subsystem: Biosynthesis of siderophore group nonribosomal peptides

- Muconolactone ⇌ H+ + cis,cis-Muconate in the cytosol. 2,5-Dihydro-5-oxofuran-2-acetate lyase (decyclizing) (EC 5.5.1.1), encoded by smc00459.
Subsystem: catechol degradation to beta-ketoadipate

- Methacrylyl-CoA + FADH2 → Isobutyryl-CoA + FAD in the cytosol. 2-Methylpropanoyl-CoA:(acceptor) 2,3-oxidoreductase (EC 1.3.8.-), encoded by smb20753.
Subsystem: L-valine degradation I

- D-Arabinose5-phosphate ⇌ D-Ribulose5-phosphate in the cytosol. D-Arabinose-5-phosphate ketol-isomerase (EC 5.3.1.13), encoded by smc02268 or smb20830.
Subsystem: superpathway of (Kdo)2-lipid A biosynthesis

- Glycerol-3-phosphate + strcoa → CoA + 1-octadecanoyl-sn-glycerol 3-phosphate in the cytosol. stearoyl-glycerol-3-phosphate O-acyltransferase (EC 2.3.1.15), encoded by smc01362 and smc01784.
Subsystem: superpathway of phospholipid biosynthesis I (bacteria)

- H2O + Indole-3-acetamide → NH3 + Indoleacetate in the cytosol. Indole-3-acetamide amidohydrolase (EC 3.5.1.4), encoded by sma1377.
- H+ + L-Tryptophan → CO2 + Tryptamine in the cytosol. L-Tryptophan decarboxy-lyase (EC 4.1.1.105, 4.1.1.28), encoded by smb21414.
Subsystem: Tryptophan metabolism

- ADP [cytosol] + Phosphate [cytosol] + 4 H+ [extracellular space] ⇌ 3 H+ [cytosol] + ATP [cytosol] + H2O [cytosol]. ATP synthase (four protons for one ATP) (EC 3.6.3.14, 7.1.2.2), encoded by smc00870 and smc02498 and (smc00868 or smc00869) and smc00872 and smc02501 and smc02500 and smc02499 and smc00871 and smc02502.
Subsystem: ATP biosynthesis

- H+ + ATP + CoA + ocdca → PPi + AMP + strcoa in the cytosol. fatty-acid--CoA ligase (octadecanoate) (EC 6.2.1.3), encoded by smc00592 or smc02162 or smc00965 or smc00261.
- H+ + ATP + CoA + Myristic acid → PPi + AMP + Myristoyl-CoA in the cytosol. fatty-acid--CoA ligase (tetradecanoate) (EC 6.2.1.3), encoded by smc00592 or smc02162 or smc00965 or smc00261.
Subsystem: long-chain fatty acid activation

- H+ + NADPH + FMN → NADP + FMNH2 in the cytosol. FMNH2:NADP+ oxidoreductase (EC 1.5.1.-, 1.5.1.29, 1.5.1.38), encoded by smb20573.
- H+ + NADH + FMN → NAD + FMNH2 in the cytosol. FMNH2:NAD+ oxidoreductase (EC 1.5.1.-, 1.5.1.29, 1.5.1.39), encoded by smb20573.
Subsystem: Butirosin and neomycin biosynthesis

- H+ + NADH + Ubiquinone-8 → NAD + Ubiquinol-8 in the cytosol. NADH dehydrogenase (ubiquinone-8 ) (EC 1.6.5.2, 1.6.5.3, 1.6.5.9), encoded by smc04452 or smb20861.
Subsystem: aerobic respiration I (cytochrome c)

- Glycerol-3-phosphate + Ubiquinone-8 → Glycerone-phosphate + Ubiquinol-8 in the cytosol. glycerol-3-phosphate dehydrogenase (ubiquinone-8) (EC 1.1.5.3, 1.1.99.5), encoded by smc02520.
- Glycerol-3-phosphate + 2-Demethylmenaquinone 8 → Glycerone-phosphate + 2-Demethylmenaquinol 8 in the cytosol. glycerol-3-phosphate dehydrogenase (demethylmenaquinone-8) (EC 1.1.5.3, 1.1.99.5), encoded by smc02520.
Subsystem: glycerol-3-phosphate to cytochrome bo oxidase electron transfer

- L-Glutamate + L-3-Cyanoalanine ⇌ H2O + gamma-Glutamyl-beta-cyanoalanine in the cytosol. (5-Glutamyl)-peptide:amino-acid 5-glutamyltransferase (EC 2.3.2.2), encoded by smb20585.
- H2O + Formamide ⇌ Formate + NH3 in the cytosol. Formamide amidohydrolase (EC 3.5.1.49), encoded by smc04290.
Subsystem: Cyanoamino acid metabolism

- Pyruvate + Ciliatine ⇌ L-Alanine + Phosphonoacetaldehyde in the cytosol. (2-Aminoethyl)phosphonate:pyruvate aminotransferase (EC 2.6.1.37), encoded by smb21537.
- H2O + Fosfonet ⇌ Acetate + Phosphate in the cytosol. Phosphonoacetate phosphonohydrolase (EC 3.11.1.2), encoded by smb21538.
Subsystem: Phosphonate and phosphinate metabolism

- L-Aspartate4-semialdehyde + Pyruvate → H+ + 2 H2O + Dihydrodipicolinate in the cytosol. L-Aspartate-4-semialdehyde hydro-lyase (adding pyruvate and (EC 4.2.1.52), encoded by sma0707 or smc02404 or smb20140 or smb21508 or smc03259.
Subsystem: L-lysine biosynthesis I

- Ubiquinone-8 + S-Dihydroorotate → Ubiquinol-8 + Orotate in the cytosol. dihydoorotic acid dehydrogenase (quinone8) (EC 1.3.3.1, 1.3.5.2), encoded by smc02245.
Subsystem: superpathway of histidine, purine, and pyrimidine biosynthesis

- H2O + Choline sulfate → H+ + Choline + Sulfate in the cytosol. Choline sulfate sulfohydrolase (EC 3.1.6.6), encoded by smc00127.
Subsystem: choline-O-sulfate degradation

- Fumarate + FADH2 ⇌ Succinate + FAD in the cytosol. Succinate:(acceptor) oxidoreductase (EC 1.3.99.1), encoded by smc02466 and smc02465 and smc02464 and smc02463.
Subsystem: Carbon fixation pathways in prokaryotes

- H2O + PPi → 2 H+ + 2 Phosphate in the cytosol. Pyrophosphate phosphohydrolase (EC 3.6.1.1), encoded by smc03239.
- H2O [cytosol] + PPi [cytosol] → H+ [cytosol] + 2 Phosphate [cytosol] + H+ [extracellular space]. pyrophosphate-energized proton pump (EC 3.6.1.1), encoded by smc01780.
Subsystem: (aminomethyl)phosphonate degradation

- H+ + L-2-Amino-acetoacetate → CO2 + Aminoacetone in the cytosol. L-2-amino-3-oxobutanoate decarboxylation (spontaneous), spontaneous (no gene).
Subsystem: aminopropanol phosphate biosynthesis II

- 2-Aminoadipate 6-semialdehyde → H+ + H2O + delta1-Piperideine-6-L-carboxylate in the cytosol. 2-Aminoadipate 6-semialdehyde (EC 1.4.1.18), spontaneous (no gene).
Subsystem: Tropane, piperidine and pyridine alkaloid biosynthesis

- kdo2-lipid a + ADP-L-glycero-D-manno-heptose → ADP + heptosyl-kdo2-lipidA in the cytosol. heptosyltransferase I (LPS core synthesis) (EC 2.4.-.-), encoded by unknown gene.
- ADP-L-glycero-D-manno-heptose + heptosyl-kdo2-lipidA → ADP + heptosyl-heptosyl-kdo2-lipidA in the cytosol. heptosyltransferase II (LPS core synthesis) (EC 2.-.-.-), encoded by unknown gene.
Subsystem: Lipid A-core biosynthesis (E. coli K-12)

- ATP [cytosol] + H2O [cytosol] + Molybdate [extracellular space] → H+ [cytosol] + ADP [cytosol] + Phosphate [cytosol] + Molybdate [cytosol]. Molybdate ABC transport (EC 3.6.3.29, 3.A.1.8.-), encoded by smc03196 and smc03197 and smc03198.
Subsystem: molybdenum cofactor biosynthesis

- H+ + NADH + (2E)-Hexadecenoyl-[acp] → NAD + Palmitoyl-ACP in the cytosol. enoyl-[acyl-carrier-protein] reductase (NADH) (n-C16:0) (EC 1.3.1.9), encoded by smc00005 and smc00326.
- H2O + Palmitoyl-ACP → H+ + ACP + Palmitate in the cytosol. fatty-acyl-ACP hydrolase (EC 3.1.2.14), encoded by smc02273.
Subsystem: superpathway of fatty acid biosynthesis II (plant)

- ATP + L-Glutamate + Methanamine ⇌ H+ + ADP + Phosphate + N5-Methyl-L-glutamine in the cytosol. L-Glutamate:methylamine ligase (ADP-forming) (EC 6.3.4.12), encoded by smc02613.
Subsystem: superpathway of trimethylamine degradation

- Undecaprenylphosphate + UDP-galactose ⇌ UMP + alpha-D-Galactosyl-diphosphoundecaprenol in the cytosol. UDP galactose:undecaprenyl-phosphate galactose phosphotransferase (EC 2.7.8.6), encoded by smb20946.
Subsystem: succinoglycan biosynthesis